AGORA 1.03 Weissella confusa LBAE C39-2: Glyoxylate and dicarboxylate metabolism
Organism: Weissella confusa LBAE C39-2
3 reactions and 2 genes.

1. Glycoaldehyde:CO2 ligase (GCALDL)
   CO2 + glycolaldehyde → H+ + 3-hydroxypyruvate  (cytosol)
   Genes: g.24438.CDS.672

2. tartronate semialdehyde reductase (TRSARr), EC 1.1.1, 1.1.1.60
   2-Hydroxy-3-oxopropanoate + H+ + NADH ⇌ D-glycerate + NAD+  (cytosol)
   Genes: g.24438.CDS.867 or g.24438.CDS.867

3. tartronate semialdehyde reductase, NADP (TRSARry)
   2-Hydroxy-3-oxopropanoate + H+ + NADPH → D-glycerate + NADP+  (cytosol)
   Genes: g.24438.CDS.867 or g.24438.CDS.867

Genes: g.24438.CDS.672, g.24438.CDS.867